Biosynthesis of enediyne antibiotics - Arthrobacter alpinus R3.8
KEGG pathway aaq01059
Organism: Arthrobacter alpinus R3.8 (Prokaryotes > Bacteria > Actinomycetota > Arthrobacter)
Derived from the reference map by orthology, which does not show that the pathway is active here.
Class: Metabolism > Metabolism of terpenoids and polyketides

[Genes]
* AOC05_15495: epoxide hydrolase [K21159]
